One subsystem of Gut microbiome atlas model msp_1156, a genome-scale metabolic model of Solobacterium moorei (metagenomic species pangenome msp_1156): 17 reactions.
The model file names no subsystems; reactions are grouped by the subsystem or pathway that their identifiers have in BiGG, VMH, KEGG or MetaCyc, so a group may be only a fragment of its pathway.

1. CTP:N-acylneuraminate cytidylyltransferase, EC 2.7.7.43
   CTP + Neu5Ac => PPi + CMP-N-acetylneuraminate  (cytosol)

2. N-Acetylneuraminate pyruvate-lyase, EC 4.1.3.3
   Neu5Ac <=> Pyruvate + N-Acetyl-D-mannosamine  (cytosol)

3. ATP:N-acyl-D-mannosamine 6-phosphotransferase, EC 2.7.1.60
   ATP + N-Acetyl-D-mannosamine => ADP + N-Acetylmannosamine 6-phosphate  (cytosol)

4. N-Acetyl-D-glucosamine 6-phosphate 2-epimerase, EC 5.1.3.9
   N-Acetyl-D-glucosamine 6-phosphate <=> N-Acetylmannosamine 6-phosphate  (cytosol)

5. D-Glucosamine 1-phosphate 1,6-phosphomutase, EC 5.4.2.10, 5.4.2.2
   D-Glucosamine1-phosphate <=> D-Glucosamine phosphate  (cytosol)

6. D-Glucosamine-6-phosphate ketol-isomerase(deaminating), EC 3.5.99.6
   H2O + D-Glucosamine phosphate <=> NH3 + D-fructose-6-phosphate  (cytosol)

7. CTP:N-acylneuraminate cytidylyltransferase, EC 2.7.7.43
   CTP + NeuNGc => PPi + CMP-NeuNGc  (cytosol)

8. Acetyl-CoA:D-glucosamine-1-phosphate N-acetyltransferase, EC 2.3.1.157, 2.3.1.4
   Acetyl-CoA + D-Glucosamine1-phosphate => CoA + H+ + N-Acetyl-D-glucosamine1-phosphate  (cytosol)

9. UTP:N-acetyl-alpha-D-glucosamine-1-phosphate uridylyltransferase, EC 2.7.7.23
   UTP + N-Acetyl-D-glucosamine1-phosphate <=> PPi + UDP-N-acetylglucosamine  (cytosol)

10. UDP-N-acetyl-D-glucosamine 2-epimerase, EC 5.1.3.14
   H2O + UDP-N-acetylglucosamine => UDP + N-Acetyl-D-mannosamine  (cytosol)

11. Phosphoenolpyruvate:UDP-N-acetyl-D-glucosamine, EC 2.5.1.7
   UDP-N-acetylglucosamine + Phosphoenolpyruvate <=> Phosphate + H+ + UDP-N-acetylglucosamine enolpyruvate  (cytosol)

12. UDP-N-acetylmuramate:NADP+ oxidoreductase, EC 1.1.1.158
   NADH + H+ + UDP-N-acetylglucosamine enolpyruvate => NAD + UDP-MurNAc  (cytosol)

13. UDP-N-acetylmuramate:NADP+ oxidoreductase, EC 1.1.1.158
   NADPH + H+ + UDP-N-acetylglucosamine enolpyruvate => NADP + UDP-MurNAc  (cytosol)

14. Protein-N(pai)-phosphohistidine:sugar N(pai)-phosphotransferase, EC 2.7.1.69
   H+ + N-Acetyl-D-glucosamine + Protein N-pros-phosphohistidine => N-Acetyl-D-glucosamine 6-phosphate + Protein histidine  (cytosol)

15. N-Acetyl-D-glucosamine-6-phosphate amidohydrolase, EC 3.5.1.25
   H2O + N-Acetyl-D-glucosamine 6-phosphate => Acetate + D-Glucosamine phosphate  (cytosol)

16. Protein-N(pai)-phosphohistidine:sugar N(pai)-phosphotransferase, EC 2.7.1.69
   N-Acetylmuramate + Protein N-pros-phosphohistidine <=> Protein histidine + MurNAc 6-phosphate  (cytosol)

17. N-acetylmuramate 6-phosphate hydrolase, EC 4.2.1.126
   H2O + MurNAc 6-phosphate => D-Lactate + N-Acetyl-D-glucosamine 6-phosphate  (cytosol)

Subsystem: Amino sugar and nucleotide sugar metabolism